KBase model GCF_000013325.1: Synthesis and degradation of ketone bodies
Organism: Novosphingobium aromaticivorans DSM 12444
3 reactions and 5 genes.
The model file names no subsystems; reactions are grouped by the subsystem or pathway that their identifiers have in BiGG, VMH, KEGG or MetaCyc, so a group may be only a fragment of its pathway.

reaction | equation | compartment | EC | gene rule | PMID
(R)-3-Hydroxybutanoate:NAD+ oxidoreductase | NAD + (R)-3-Hydroxybutanoate ⇌ NADH + H+ + Acetoacetate | cytosol | 1.1.1.30 | SARO_RS08760 | -
succinyl-CoA:acetoacetate CoA-transferase | Succinyl-CoA + Acetoacetate ⇌ Succinate + Acetoacetyl-CoA | cytosol | 2.8.3.5 | (SARO_RS02825 and SARO_RS19995) or SARO_RS02835 | -
(S)-3-hydroxy-3-methylglutaryl-CoA acetoacetate-lyase (acetyl-CoA-forming) | HMG-CoA ⇌ Acetyl-CoA + Acetoacetate | cytosol | 4.1.3.4 | SARO_RS00880 | -